Ubiquinone and other terpenoid-quinone biosynthesis in an organism or community that the file does not name
Subsystem of GEM_coregenes_L_reuteri_in_MRS (Wannesvb/2025_GEMS_syncom_vagina), a genome-scale metabolic model of an organism or community that the file does not name. It holds 3 reactions.
The model file names no subsystems; reactions are grouped by the subsystem or pathway that their identifiers have in BiGG, VMH, KEGG or MetaCyc, so a group may be only a fragment of its pathway.

reaction | equation | compartment | EC | gene rule | PMID
2S6HCCi: 2 succinyl 6 hydroxy 2 4 cyclohexadiene 1 carboxylate synthase | 2-Oxoglutarate + H+ + Isochorismate ⇌ 2-Succinyl-6-hydroxy-2,4-cyclohexadiene-1-carboxylate + CO2 + Pyruvate | cytosol | 2.2.1.9, 2.5.1.64, 4.1.1.71, 4.1.3.-, 4.2.99.20 | - | -
AMMQLT8_2 | 2-Demethylmenaquinol 8 + S-Adenosyl-L-methionine → S-Adenosyl-L-homocysteine + 3 H+ + Menaquinone 8 | cytosol | - | - | -
OPP: R05611 | All-trans-Heptaprenyl diphosphate + Isopentenyl diphosphate → All-trans-Octaprenyl diphosphate + Diphosphate | cytosol | - | - | -